One subsystem of YL27 (AGStecher/OMM12-Resource), a genome-scale metabolic model of an organism or community that the file does not name: 4 reactions and 1 gene.

reaction | equation | compartment | EC | gene rule | PMID
10-Formyltetrahydrofolate:L-glutamate ligase (ADP-forming) | ATP + L-Glutamate + 10-Formyltetrahydrofolate => H+ + ADP + Phosphate + 10-Formyl-THF-L-glutamate | cytosol | 6.3.2.12 | - | -
7,8-dihydropteroate:L-glutamate ligase (ADP-forming) | ATP + L-Glutamate + Dihydropteroate => H+ + ADP + Phosphate + Dihydrofolate | cytosol | 6.3.2.12 | - | -
5,10-Methylenetetrahydrofolate:glycine hydroxymethyltransferase | H2O + Glycine + 5-10-Methylenetetrahydrofolate <=> L-Serine + Tetrahydrofolate | cytosol | 2.1.2.1 | QQR08360_1 | -
5,10-methylenetetrahydromethanopterin:glycine hydroxymethyltransferase | L-Serine + H4MPT => H2O + Glycine + 5,10-Methylenetetrahydromethanopterin | cytosol | 2.1.2.1 | QQR08360_1 | - Closed in the default model.

Subsystem: folate polyglutamylation